One subsystem of Lactobacillus parabuchneri strain FAM23282 (Tjmoutinho/Lactobacillus), a genome-scale metabolic model of Lentilactobacillus parabuchneri: 7 reactions and 6 genes.
The model file names no subsystems; reactions are grouped by the subsystem or pathway that their identifiers have in BiGG, VMH, KEGG or MetaCyc, so a group may be only a fragment of its pathway.

reaction | equation | compartment | EC | gene rule | PMID
UDP-N-acetylmuramoyl-L-alanyl-D-glutamate:L-lysine gamma-ligase (ADP-forming) | ATP + L-Lysine + UDP-N-acetylmuramoyl-L-alanyl-D-glutamate <=> ADP + Phosphate + H+ + UDP-N-acetylmuramoyl-L-alanyl-D-glutamyl-L-lysine | cytosol | 6.3.2.7 | 152331_._25_._peg_._1996 | -
Undecaprenyl-diphosphate phosphohydrolase | H2O + Bactoprenyl diphosphate => Phosphate + 2 H+ + Undecaprenylphosphate | cytosol | 3.6.1.27 | 152331_._25_._peg_._846 or 152331_._25_._peg_._847 | -
UDPMurAc(oyl-L-Ala-D-gamma-Glu-L-Lys-D-Ala-D-Ala):undecaprenyl-phosphate phospho-N-acetylmuramoyl-pentapeptide-transferase | Undecaprenylphosphate + UDPMurAc(oyl-L-Ala-D-gamma-Glu-L-Lys-D-Ala-D-Ala) <=> UMP + MurAc(oyl-L-Ala-D-gamma-Glu-L-Lys-D-Ala-D-Ala)-diphospho- undecaprenol | cytosol | 2.7.8.13 | 152331_._25_._peg_._89 | -
UDP-N-acetylmuramoyl-L-alanyl-gamma-D-glutamyl-meso-2,6-diaminopimeloyl-D-alanyl-D-alanine:undecaprenyl-phosphate phospho-N-acetylmuramoyl-pentapeptide-transferase | Undecaprenylphosphate + UDP-N-acetylmuramoyl-L-alanyl-D-glutamyl-6-carboxy-L-lysyl-D-alanyl- D-alanine <=> UMP + Undecaprenyl-diphospho-N-acetylmuramoyl-L-alanyl-D-glutamyl-meso-2-6-diaminopimeloyl-D-alanyl-D-alanine | cytosol | 2.7.8.13 | 152331_._25_._peg_._89 | -
UDP-N-acetyl-D-glucosamine:undecaprenyl-diphospho-N-acetylmuramoyl-L-alanyl-gamma-D-glutamyl-meso-2,6-diaminopimeloyl-D-alanyl-D-alanine 4-beta-N-acetylglucosaminlytransferase | UDP-N-acetylglucosamine + Undecaprenyl-diphospho-N-acetylmuramoyl-L-alanyl-D-glutamyl-meso-2-6-diaminopimeloyl-D-alanyl-D-alanine <=> UDP + Undecaprenyl-diphospho-N-acetylmuramoyl--N-acetylglucosamine-L-ala-D-glu-meso-2-6-diaminopimeloyl-D-ala-D-ala | cytosol | 2.4.1.227 | 152331_._25_._peg_._87 | -
UDP-N-acetyl-D-glucosamine:N-acetyl-alpha-D-muramyl(oyl-L-Ala-gamma-D-Glu-L-Lys-D-Ala-D-Ala)-diphosphoundecaprenol 4-beta-N-acetylglucosaminlytransferase | UDP-N-acetylglucosamine + MurAc(oyl-L-Ala-D-gamma-Glu-L-Lys-D-Ala-D-Ala)-diphospho- undecaprenol <=> UDP + Undecaprenyl-diphospho-N-acetylmuramoyl-(N-acetylglucosamine)-L-alanyl-gamma-D-glutamyl-L-lysyl-D-alanyl-D-alanine | cytosol | 2.4.1.227 | 152331_._25_._peg_._87 | -
Undecaprenyl-diphospho-N-acetylmuramoyl-(N-acetylglucosamine)-L-alanyl-gamma-D-glutamyl-L-lysyl-D-alanyl-D-alanine:ammonia ligase (ADP-forming) | ATP + NH3 + Undecaprenyl-diphospho-N-acetylmuramoyl-(N-acetylglucosamine)-L-alanyl-gamma-D-glutamyl-L-lysyl-D-alanyl-D-alanine => ADP + Phosphate + H+ + Undecaprenyl-diphospho-N-acetylmuramoyl-(N-acetylglucosamine)-L-alanyl-D-isoglutaminyl-L-lysyl-D-alanyl-D-alanine | cytosol | 6.3.5.- | 152331_._25_._peg_._2005 | -

Genes: 152331_._25_._peg_._87, 152331_._25_._peg_._89, 152331_._25_._peg_._1996, 152331_._25_._peg_._2005, 152331_._25_._peg_._846, 152331_._25_._peg_._847

Subsystem: Peptidoglycan biosynthesis